One subsystem of Xylella_fastidiosa_9a5c_SEED_model (yw595/SEED), a genome-scale metabolic model of Xylella fastidiosa 9a5c: 11 reactions and 11 genes.

1. IMP 1,2-hydrolase (decyclizing), EC 2.1.2.3, 3.5.4.10
   H2O + IMP <-> FAICAR  (cytosol)
   Genes: peg.1964

2. 10-Formyltetrahydrofolate:5'-phosphoribosyl-5-amino-4-, EC 2.1.2.3
   10-Formyltetrahydrofolate + AICAR <-> Tetrahydrofolate + FAICAR  (cytosol)
   Genes: peg.1964

3. 10-Formyltetrahydrofolate:5'-phosphoribosylglycinamide, EC 2.1.2.2
   10-Formyltetrahydrofolate + GAR <-> H+ + Tetrahydrofolate + N-Formyl-GAR  (cytosol)
   Genes: peg.582

4. 5'-Phosphoribosylformylglycinamide:L-glutamine amido-ligase, EC 6.3.5.3
   H2O + ATP + L-Glutamine + N-Formyl-GAR -> ADP + Phosphate + L-Glutamate + H+ + 5'-Phosphoribosylformylglycinamidine  (cytosol)
   Genes: peg.1419

5. 2-(Formamido)-N1-(5-phosphoribosyl)acetamidine cyclo-ligase, EC 6.3.3.1
   ATP + 5'-Phosphoribosylformylglycinamidine <-> ADP + Phosphate + H+ + AIR  (cytosol)
   Genes: peg.584

6. 1-(5-Phosphoribosyl)-5-amino-4-carboxyimidazole:L-aspartate ligase, EC 6.3.2.6
   ATP + L-Aspartate + 5'-Phosphoribosyl-4-carboxy-5-aminoimidazole -> ADP + Phosphate + 2 H+ + SAICAR  (cytosol)
   Genes: peg.205

7. 1-(5'-Phosphoribosyl)-5-amino-4-(N-succinocarboxamide)-imidazole, EC 4.3.2.2
   SAICAR <-> Fumarate + AICAR  (cytosol)
   Genes: peg.1549

8. ATP:D-ribose-5-phosphate pyrophosphotransferase, EC 2.7.6.1
   ATP + ribose-5-phosphate <-> AMP + PRPP  (cytosol)
   Genes: peg.2628

9. 5-Phosphoribosylamine:pyrophosphate phosphoribosyltransferase, EC 2.4.2.14
   H2O + L-Glutamine + PRPP -> PPi + L-Glutamate + 5-Phosphoribosylamine  (cytosol)
   Genes: peg.1938

10. 5-Phospho-D-ribosylamine:glycine ligase (ADP-forming), EC 6.3.4.13
   ATP + Glycine + 5-Phosphoribosylamine -> ADP + Phosphate + H+ + GAR  (cytosol)
   Genes: peg.1965

11. 1-(5-Phospho-D-ribosyl)-5-amino-4-imidazolecarboxylate carboxy-lyase, EC 4.1.1.21
   H+ + 5'-Phosphoribosyl-4-carboxy-5-aminoimidazole -> CO2 + AIR  (cytosol)
   Genes: peg.2655 and peg.2656

Subsystem: De Novo Purine Biosynthesis